1496.5996.PATRIC.KEGGprot.bhi (csbl/cdifficile_diet_interactions): Starch and sucrose metabolism
Organism: an organism or community that the file does not name
16 reactions and 33 genes.
The model file names no subsystems; reactions are grouped by the subsystem or pathway that their identifiers have in BiGG, VMH, KEGG or MetaCyc, so a group may be only a fragment of its pathway.
Identifiers like pdc:CDIF630_01005 are KEGG genes, often of other species, which seem to stand in for this genome's matching genes.

1. 1,4-alpha-D-Glucan:orthophosphate alpha-D-glucosyltransferase, EC 2.4.1.1
   Glucose-1-phosphate + Amylose ⇌ Starch + Phosphate  (cytosol)
   Genes: pdc:CDIF630_01005 or theu:HPC62_18380

2. beta-D-Glucose 1-phosphate 1,6-phosphomutase, EC 5.4.2.6
   beta-D-Glucose 1-phosphate ⇌ beta-D-Glucose 6-phosphate  (cytosol)
   Genes: cdf:CD630_21890 or cdc:CD196_2925 or cbe:Cbei_1772

3. D-Glucoside glucohydrolase, EC 3.2.1.21
   D-Glucoside + H2O ⇌ ROH + D-Glucose  (cytosol)
   Genes: now:GBF35_11770 or noa:BKM31_32915

4. Cellobiose Glucohydrolase, EC 3.2.1.21
   CELB + H2O ⇌ 2 beta-D-Glucose  (cytosol)
   Genes: now:GBF35_11770 or noa:BKM31_32915

5. R06212, EC 2.7.1.69
   Sucrose + Protein N-pros-phosphohistidine ⇌ 6-Phosphosucrose + Protein histidine  (cytosol)
   Genes: wjo:FOL01_1160 or rum:CK1_30570 or ljh:LJP_1694c or arf:AR1Y2_1023

6. Beta-Fructofuranosidase, EC 3.2.1.26
   H2O + 6-Phosphosucrose ⇌ D-glucose-6-phosphate + D-Fructose  (cytosol)
   Genes: bcoh:BC6307_05690

7. rxn11965, EC 2.7.1.69
   TRHL + Protein N-pros-phosphohistidine ⇌ Trehalose 6-phosphate + Protein histidine  (cytosol)
   Genes: cpas:Clopa_0496 or cdf:CD630_30270 or cdc:CD196_2357 or cdf:CD630_31030 or pdc:CDIF630_03341

8. Alpha,Alpha-Trehalose-6-Phosphate Phosphoglucohydrolase, EC 3.2.1.122
   H2O + Trehalose 6-phosphate ⇌ ALPHA-D-GLUCOSE + 6-O-phosphonato-alpha-D-glucopyranose  (cytosol)
   Genes: elp:P12B_c3817 or cdf:CD630_30910 or cdf:CD630_30600 or pdc:CDIF630_01494 or cdf:CD630_08640 or cdf:CD630_25090

9. Maltose-6'-phosphate 6-phosphoglucohydrolase, EC 3.2.1.122
   H2O + maltose-6-phosphate ⇌ ALPHA-D-GLUCOSE + 6-O-phosphonato-alpha-D-glucopyranose  (cytosol)
   Genes: elp:P12B_c3817 or cdf:CD630_30600 or pdc:CDIF630_01494 or cdf:CD630_08640 or cdf:CD630_25090

10. Alpha,Alpha-Trehalose:Orthophosphate Beta-D-Glucosyltransferase, EC 2.4.1.64
   beta-D-Glucose 1-phosphate + ALPHA-D-GLUCOSE → Phosphate + TRHL  (cytosol)
   Genes: cdf:CD630_31290

11. Maltose:phosphate 1-beta-D-glucosyltransferase, EC 2.4.1.8
   beta-D-Glucose 1-phosphate + ALPHA-D-GLUCOSE → Phosphate + Maltose  (cytosol)
   Genes: cdf:CD630_21880

12. Protein-N(pai)-phosphohistidine:sugar N(pai)-phosphotransferase, EC 2.7.1.69
   Maltose + Protein N-pros-phosphohistidine ⇌ maltose-6-phosphate + Protein histidine  (cytosol)
   Genes: cdf:CD630_30270 or cdc:CD196_2357 or cdf:CD630_31030 or cdf:CD630_25100 or cdf:CD630_30300 or cdf:CD630_13360 or cdf:CD630_30610 or pdc:CDIF630_03341

13. maltose glucohydrolase, EC 3.2.1.20
   H2O + Maltose ⇌ 2 ALPHA-D-GLUCOSE  (cytosol)
   Genes: bif:N288_07385

14. R06088, EC 3.2.1.20, 3.2.1.26, 3.2.1.48
   H2O + Sucrose ⇌ ALPHA-D-GLUCOSE + FRUCTOSE  (cytosol)
   Genes: bif:N288_07385 or bcoh:BC6307_05690

15. Hexokinase, EC 2.7.1.1, 2.7.1.4
   FRUCTOSE + ATP ⇌ ADP + H+ + 6-O-phosphonato-beta-D-fructofuranose  (cytosol)
   Genes: cdf:CD630_18060

16. Adenosine Diphosphate Glucose Pyrophosphorylase, EC 2.7.7.27
   ATP + Glucose-1-phosphate → ADPglucose + PPi  (cytosol)
   Genes: cdf:CD630_08830 or cdf:CD630_08820